Membrane Lipid Metabolism in Campylobacter showae CSUNSWCD
Subsystem of EMBL GEMs Campylobacter showae CSUNSWCD, a genome-scale metabolic model of Campylobacter showae CSUNSWCD. It holds 37 reactions and 13 genes.
The model file names no subsystems; reactions are grouped by the subsystem or pathway that their identifiers have in BiGG, VMH, KEGG or MetaCyc, so a group may be only a fragment of its pathway.

reaction | equation | compartment | EC | gene rule | PMID
ACOAD4f: Acyl-CoA dehydrogenase (decanoyl-CoA) | Decanoyl-CoA (n-C10:0CoA) + Flavin adenine dinucleotide oxidized <-> Trans-Dec-2-enoyl-CoA + Flavin adenine dinucleotide reduced | cytosol | 1.3.99.3 | - | -
ECOAH4: 3-hydroxyacyl-CoA dehydratase (3-hydroxydecanoyl-CoA) | (S)-3-Hydroxydecanoyl-CoA <-> Trans-Dec-2-enoyl-CoA + H2O | cytosol | 4.2.1.74 | - | -
ACOAD5f: Acyl-CoA dehydrogenase (dodecanoyl-CoA) | Dodecanoyl-CoA (n-C12:0CoA) + Flavin adenine dinucleotide oxidized -> Trans-Dodec-2-enoyl-CoA + Flavin adenine dinucleotide reduced | cytosol | 1.3.99.3 | - | -
ECOAH5: 3-hydroxyacyl-CoA dehydratase (3-hydroxydodecanoyl-CoA) | (S)-3-Hydroxydodecanoyl-CoA <-> Trans-Dodec-2-enoyl-CoA + H2O | cytosol | 4.2.1.74 | - | -
ACOAD6f: Acyl-CoA dehydrogenase (tetradecanoyl-CoA) | Flavin adenine dinucleotide oxidized + Tetradecanoyl-CoA (n-C14:0CoA) <-> Flavin adenine dinucleotide reduced + Trans-Tetradec-2-enoyl-CoA | cytosol | 1.3.99.3 | - | -
CTECOAI6: 3-cis-2-trans-enoyl-CoA isomerase | Tetradecenoyl-CoA (n-C14:1CoA) <-> Trans-Tetradec-2-enoyl-CoA | cytosol | 5.3.3.8 | WP_009495943.1 | -
ECOAH6: 3-hydroxyacyl-CoA dehydratase (3-hydroxytetradecanoyl-CoA) | (S)-3-Hydroxytetradecanoyl-CoA <-> H2O + Trans-Tetradec-2-enoyl-CoA | cytosol | 4.2.1.74 | - | -
CTECOAI7: 3-cis-2-trans-enoyl-CoA isomerase | Hexadecenoyl-CoA (n-C16:1CoA) <-> Trans-Hexadec-2-enoyl-CoA | cytosol | 5.3.3.8 | WP_009495943.1 | -
ACOAD7f: Acyl-CoA dehydrogenase (hexadecanoyl-CoA) | Flavin adenine dinucleotide oxidized + Palmitoyl-CoA (n-C16:0CoA) <-> Flavin adenine dinucleotide reduced + Trans-Hexadec-2-enoyl-CoA | cytosol | 1.3.99.3 | - | -
CTECOAI8: 3-cis-2-trans-enoyl-CoA isomerase | Octadecenoyl-CoA (n-C18:1CoA) <-> Trans-Octadec-2-enoyl-CoA | cytosol | 5.3.3.8 | WP_009495943.1 | -
ECOAH8: 3-hydroxyacyl-CoA dehydratase (3-hydroxyoctadecanoyl-CoA) | (S)-3-Hydroxyoctadecanoyl-CoA <-> H2O + Trans-Octadec-2-enoyl-CoA | cytosol | 4.2.1.134 | - | -
HACD4i: 3-hydroxyacyl-CoA dehydrogenase (3-oxodecanoyl-CoA) | (S)-3-Hydroxydecanoyl-CoA + Nicotinamide adenine dinucleotide -> 3-Oxodecanoyl-CoA + H+ + Nicotinamide adenine dinucleotide - reduced | cytosol | 1.1.1.35 | WP_009495943.1 | -
ACACT4r: Acetyl-CoA C-acyltransferase (octanoyl-CoA) (r) | Acetyl-CoA + Octanoyl-CoA (n-C8:0CoA) <-> 3-Oxodecanoyl-CoA + Coenzyme A | cytosol | 2.3.1.9 | - | -
HACD5i: 3-hydroxyacyl-CoA dehydrogenase (3-oxododecanoyl-CoA) | (S)-3-Hydroxydodecanoyl-CoA + Nicotinamide adenine dinucleotide -> 3-Oxododecanoyl-CoA + H+ + Nicotinamide adenine dinucleotide - reduced | cytosol | 1.1.1.35 | WP_009495943.1 | -
HACD8i: 3-hydroxyacyl-CoA dehydrogenase (3-oxooctadecanoyl-CoA) | (S)-3-Hydroxyoctadecanoyl-CoA + Nicotinamide adenine dinucleotide -> 3-Oxooctadecanoyl-CoA + H+ + Nicotinamide adenine dinucleotide - reduced | cytosol | 1.1.1.35 | WP_009495943.1 | -
ACACT8r: Acetyl-CoA acyltransferase (hexadecanoyl-CoA), (r) | 3-Oxooctadecanoyl-CoA + Coenzyme A <-> Acetyl-CoA + Palmitoyl-CoA (n-C16:0CoA) | cytosol | - | - | -
ACACT6r: Acetyl-CoA C-acyltransferase (dodecanoyl-CoA) (r) | Acetyl-CoA + Dodecanoyl-CoA (n-C12:0CoA) <-> 3-Oxotetradecanoyl-CoA + Coenzyme A | cytosol | 2.3.1.9 | - | -
HACD6: 3-hydroxyacyl-CoA dehydrogenase (3-oxotetradecanoyl-CoA) | 3-Oxotetradecanoyl-CoA + H+ + Nicotinamide adenine dinucleotide - reduced <-> (S)-3-Hydroxytetradecanoyl-CoA + Nicotinamide adenine dinucleotide | cytosol | 1.1.1.35 | - | -
HACD6i: 3-hydroxyacyl-CoA dehydrogenase (3-oxotetradecanoyl-CoA) | (S)-3-Hydroxytetradecanoyl-CoA + Nicotinamide adenine dinucleotide -> 3-Oxotetradecanoyl-CoA + H+ + Nicotinamide adenine dinucleotide - reduced | cytosol | 1.1.1.35 | WP_009495943.1 | -
ACCOAC: Acetyl-CoA carboxylase | Acetyl-CoA + ATP + Bicarbonate -> ADP + H+ + Malonyl-CoA + Phosphate | cytosol | 6.4.1.2 | WP_009492656.1 and WP_009494936.1 and WP_009496847.1 and WP_009496849.1 | -
MCOATA: Malonyl-CoA-ACP transacylase | Acyl carrier protein + Malonyl-CoA <-> Coenzyme A + Malonyl-[acyl-carrier protein] | cytosol | 2.3.1.86 | WP_009494947.1 | -
C120SN: Fatty acid biosynthesis (n-C12:0) | Acetoacetyl-ACP + 14 H+ + 4 Malonyl-[acyl-carrier protein] + 10 Nicotinamide adenine dinucleotide phosphate - reduced -> 4 Acyl carrier protein + 4 CO2 + Dodecanoyl-ACP (n-C12:0ACP) + 5 H2O + 10 Nicotinamide adenine dinucleotide phosphate | cytosol | - | - | -
ACOATA: Acetyl-CoA ACP transacylase | Acyl carrier protein + Acetyl-CoA <-> Acetyl-ACP + Coenzyme A | cytosol | 2.3.1.86 | WP_009495017.1 or WP_009497070.1 or WP_009497073.1 | -
KAS14: Beta-ketoacyl-ACP synthase | Acetyl-ACP + H+ + Malonyl-[acyl-carrier protein] -> Acyl carrier protein + Acetoacetyl-ACP + CO2 | cytosol | 2.3.1.86 | WP_009492654.1 or WP_009497070.1 or WP_009497073.1 | -
C140SN: Fatty acid biosynthesis (n-C14:0) | Acetoacetyl-ACP + 17 H+ + 5 Malonyl-[acyl-carrier protein] + 12 Nicotinamide adenine dinucleotide phosphate - reduced -> 5 Acyl carrier protein + 5 CO2 + 6 H2O + Myristoyl-ACP (n-C14:0ACP) + 12 Nicotinamide adenine dinucleotide phosphate | cytosol | - | WP_009492650.1 and WP_009492654.1 and WP_009492765.1 and WP_009495110.1 | -
C160SN: Fatty acid biosynthesis (n-C16:0) | Acetoacetyl-ACP + 20 H+ + 6 Malonyl-[acyl-carrier protein] + 14 Nicotinamide adenine dinucleotide phosphate - reduced -> 6 Acyl carrier protein + 6 CO2 + 7 H2O + 14 Nicotinamide adenine dinucleotide phosphate + Palmitoyl-ACP (n-C16:0ACP) | cytosol | - | WP_009492650.1 and WP_009492654.1 and WP_009492765.1 and WP_009495110.1 | -
C181SN: Fatty acid biosynthesis (n-C18:1) | Acetoacetyl-ACP + 22 H+ + 7 Malonyl-[acyl-carrier protein] + 15 Nicotinamide adenine dinucleotide phosphate - reduced -> 7 Acyl carrier protein + 7 CO2 + 8 H2O + 15 Nicotinamide adenine dinucleotide phosphate + Cis-octadec-11-enoyl-[acyl-carrier protein] (n-C18:1) | cytosol | - | WP_009492650.1 and WP_009492654.1 and WP_009492765.1 and WP_009495110.1 | -
KAS15: Beta-ketoacyl-ACP synthase (2) | Acetyl-CoA + H+ + Malonyl-[acyl-carrier protein] -> Acetoacetyl-ACP + CO2 + Coenzyme A | cytosol | 2.3.1.180 | WP_009495017.1 or WP_009497070.1 or WP_009497073.1 | -
MACPD: Malonyl-ACP decarboxylase | H+ + Malonyl-[acyl-carrier protein] -> Acetyl-ACP + CO2 | cytosol | 4.1.1.87 | WP_009497070.1 or WP_009497073.1 | -
HACD1: 3-hydroxyacyl-CoA dehydrogenase (acetoacetyl-CoA) | Acetoacetyl-CoA + H+ + Nicotinamide adenine dinucleotide - reduced <-> (S)-3-Hydroxybutanoyl-CoA + Nicotinamide adenine dinucleotide | cytosol | 1.1.1.35 | - | -
HACD1i: 3-hydroxyacyl-CoA dehydrogenase (acetoacetyl-CoA) | (S)-3-Hydroxybutanoyl-CoA + Nicotinamide adenine dinucleotide -> Acetoacetyl-CoA + H+ + Nicotinamide adenine dinucleotide - reduced | cytosol | 1.1.1.35 | WP_009495943.1 | -
HACD2: 3-hydroxyacyl-CoA dehydrogenase (3-oxohexanoyl-CoA) | 3-Oxohexanoyl-CoA + H+ + Nicotinamide adenine dinucleotide - reduced <-> (S)-3-Hydroxyhexanoyl-CoA + Nicotinamide adenine dinucleotide | cytosol | 1.1.1.35 | - | -
HACD2i: 3-hydroxyacyl-CoA dehydrogenase (3-oxohexanoyl-CoA) | (S)-3-Hydroxyhexanoyl-CoA + Nicotinamide adenine dinucleotide -> 3-Oxohexanoyl-CoA + H+ + Nicotinamide adenine dinucleotide - reduced | cytosol | 1.1.1.35 | WP_009495943.1 | -
HACD3: 3-hydroxyacyl-CoA dehydrogenase (3-oxooctanoyl-CoA) | 3-Oxooctanoyl-CoA + H+ + Nicotinamide adenine dinucleotide - reduced <-> (S)-3-Hydroxyoctanoyl-CoA + Nicotinamide adenine dinucleotide | cytosol | 1.1.1.35 | - | -
HACD3i: 3-hydroxyacyl-CoA dehydrogenase (3-oxooctanoyl-CoA) | (S)-3-Hydroxyoctanoyl-CoA + Nicotinamide adenine dinucleotide -> 3-Oxooctanoyl-CoA + H+ + Nicotinamide adenine dinucleotide - reduced | cytosol | 1.1.1.35 | WP_009495943.1 | -
HACD7: 3-hydroxyacyl-CoA dehydrogenase (3-oxohexadecanoyl-CoA) | 3-Oxohexadecanoyl-CoA + H+ + Nicotinamide adenine dinucleotide - reduced <-> (S)-3-Hydroxyhexadecanoyl-CoA + Nicotinamide adenine dinucleotide | cytosol | 1.1.1.35 | - | -
HACD7i: 3-hydroxyacyl-CoA dehydrogenase (3-oxohexadecanoyl-CoA) | (S)-3-Hydroxyhexadecanoyl-CoA + Nicotinamide adenine dinucleotide -> 3-Oxohexadecanoyl-CoA + H+ + Nicotinamide adenine dinucleotide - reduced | cytosol | 1.1.1.35 | WP_009495943.1 | -